Paracoccus_MinimalMedia_exchanges (Riemer1818/cattlelyst_models_2021): Valine, leucine and isoleucine biosynthesis
Organism: Paracoccus denitrificans
9 reactions and 8 genes.
The model file names no subsystems; reactions are grouped by the subsystem or pathway that their identifiers have in BiGG, VMH, KEGG or MetaCyc, so a group may be only a fragment of its pathway.

1. L-Valine:pyruvate aminotransferase, EC 2.6.1.66
   Pyruvate + L-Valine <-> L-Alanine + 3-Methyl-2-oxobutanoate  (cytosol_0)
   Genes: fig|266.10.peg.1530

2. acetyl CoA 3 methyl 2 oxobutanoate C acetyltransferase thioester hydrolysing carboxymethyl forming, EC 2.3.3.13, 4.1.3.12
   H2O + Acetyl-CoA + 3-Methyl-2-oxobutanoate -> CoA + H+ + 2-Isopropylmalate  (cytosol_0)
   Genes: fig|266.10.peg.2111

3. 2-Isopropylmalate hydro-lyase, EC 4.2.1.33
   2-Isopropylmalate <-> H2O + 2-Isopropylmaleate  (cytosol_0)
   Genes: fig|266.10.peg.2360 or fig|266.10.peg.2362 or (fig|266.10.peg.2360 and fig|266.10.peg.2362)

4. 3-Isopropylmalate hydro-lyase, EC 4.2.1.33
   3-Isopropylmalate <-> H2O + 2-Isopropylmaleate  (cytosol_0)
   Genes: fig|266.10.peg.2360 or fig|266.10.peg.2362 or (fig|266.10.peg.2360 and fig|266.10.peg.2362)

5. 3-Isopropylmalate:NAD+ oxidoreductase, EC 1.1.1.85
   NAD + 3-Isopropylmalate <-> NADH + H+ + 2-isopropyl-3-oxosuccinate  (cytosol_0)
   Genes: fig|266.10.peg.1306 or fig|266.10.peg.1306

6. 2-Oxo-4-methyl-3-carboxypentanoate decarboxylation
   H+ + 2-isopropyl-3-oxosuccinate -> CO2 + 4MOP  (cytosol_0)
   Genes: fig|266.10.peg.1306

7. 2 3 Dihydroxy 3 methylpentanoate hydro lyase, EC 4.2.1.9
   2,3-Dihydroxy-3-methylvalerate -> H2O + 3MOP  (cytosol_0)
   Genes: fig|266.10.peg.1170 or fig|266.10.peg.3776

8. 2R 3S 3 methylmalate NAD plus oxidoreductase, EC 1.1.1.85
   NADH + CO2 + 2-Oxobutyrate <-> NAD + D-erythro-3-Methylmalate  (cytosol_0)
   Genes: fig|266.10.peg.1306

9. pyruvate 2 oxobutanoate acetaldehydetransferase decarboxylating, EC 2.2.1.6
   Pyruvate + H+ + 2-Oxobutyrate <-> CO2 + 2-Aceto-2-hydroxybutanoate  (cytosol_0)
   Genes: fig|266.10.peg.2836

Genes: fig|266.10.peg.2111, fig|266.10.peg.1530, fig|266.10.peg.2360, fig|266.10.peg.2362, fig|266.10.peg.1306, fig|266.10.peg.1170, fig|266.10.peg.3776, fig|266.10.peg.2836